One subsystem of AGORA2 Klebsiella pneumoniae subsp pneumoniae ST258 K28BO, a genome-scale metabolic model of Klebsiella pneumoniae subsp pneumoniae ST258 K28BO, version 2.01: 14 reactions and 31 genes.
Reactions are grouped by the subsystem they have in other AGORA2 strains.

- L-alanine + glyoxylate → Glycine + Pyruvate in the cytoplasm. Alanine glyoxylate aminotransferase (irreversible) (EC 2.6.1.44), encoded by BN427_RS01360 and BN427_RS01360.
- L-alanine ⇌ D-alanine in the cytoplasm. Alanine Racemase (EC 5.1.1.1), encoded by BN427_RS21955 or WP_002884943.1 or WP_002910887.1 or BN427_RS02765 or WP_002915992.1.
- 2 D-alanine + ATP → ADP + D-Alanyl-D-alanine + H+ + phosphate in the cytoplasm. D-alanine--D-alanine ligase (EC 6.3.2.4), no gene assigned.
- D-alanine + FAD + H2O → FADH2 + Ammonium + Pyruvate in the cytoplasm. D-Amino acid dehydrogenase (EC 1.4.99.1), encoded by BN427_RS10355 or WP_002910888.1 or BN427_RS02760.
- N-acetyl-L-aspartate(2-) + H2O → Acetate + L-aspartate in the cytoplasm. N-Acetyl-L-Aspartate Amidohydrolase (EC 3.5.1.15), encoded by WP_002898927.1 or BN427_RS16180.
- L-aspartate + ATP + L-citrulline → AMP + N(omega)-(L-Arginino)succinate + H+ + Diphosphate in the cytoplasm. Argininosuccinate Synthase (EC 6.3.4.5), encoded by WP_004144895.1 or BN427_RS00585.
- N(omega)-(L-Arginino)succinate ⇌ L-arginine + Fumarate in the cytoplasm. Argininosuccinate Lyase (EC 4.3.2.1), encoded by BN427_RS06950 or WP_004146283.1.
- L-aspartate + ATP + L-glutamine + H2O → AMP + L-asparagine + L-glutamate + H+ + Diphosphate in the cytoplasm. Asparagine Synthase (Glutamine-Hydrolysing) (EC 6.3.5.4), encoded by BN427_RS21325.
- L-aspartate + ATP + Ammonium ⇌ ADP + L-asparagine + H+ + phosphate in the cytoplasm. L Aspartate ammonia ligase ADP forming, encoded by BN427_RS14975.
- L-asparagine + H+ + Hydroxylamine ⇌ L-Aspartylhydroxamate + Ammonium in the cytoplasm. L-Asparagine:hydroxylamine gamma-aspartyltransferase, encoded by WP_004198770.1 or WP_002894943.1.
- L-asparagine + H2O → L-aspartate + Ammonium in the cytoplasm. L-Asparagine Amidohydrolase / Cyanoamino Acid Metabolism / Nitrogen Metabolism Ec:3.5.1.1 Ec:3.5.1.38, encoded by BN427_RS01560 or WP_004150784.1 or WP_004151709.1.
- L-aspartate + ATP + Ammonium → AMP + L-asparagine + H+ + Diphosphate in the cytoplasm. asparagine synthetase (EC 6.3.1.1), encoded by BN427_RS03025.
- L-aspartate → Fumarate + Ammonium in the cytoplasm. L-aspartase (EC 4.3.1.1), encoded by BN427_RS13635 or WP_002885424.1.
- 2-Oxoglutarate + L-aspartate ⇌ L-glutamate + Oxaloacetate in the cytoplasm. Aspartate Transaminase (EC 2.6.1.1), encoded by BN427_RS03905 or BN427_RS18250 or BN427_RS14195 or BN427_RS05550 or WP_004232909.1 or BN427_RS18245.

Genes: BN427_RS01360, BN427_RS21955, WP_002884943.1, WP_002910887.1, BN427_RS02765, WP_002915992.1, BN427_RS06950, WP_004146283.1, WP_004144895.1, BN427_RS00585, BN427_RS21325, BN427_RS03025, BN427_RS14975, BN427_RS13635, WP_002885424.1, BN427_RS03905, BN427_RS18250, BN427_RS14195, BN427_RS05550, WP_004232909.1, BN427_RS18245, BN427_RS10355, WP_002910888.1, BN427_RS02760, WP_004198770.1, WP_002894943.1, WP_002898927.1, BN427_RS16180, BN427_RS01560, WP_004150784.1, WP_004151709.1

Subsystem: Alanine and aspartate metabolism